One subsystem of Lactobacillus sp. HMSC075D02 (Tjmoutinho/Lactobacillus), a genome-scale metabolic model of Lactobacillus sp. HMSC075D02: 7 reactions and 5 genes.
The model file names no subsystems; reactions are grouped by the subsystem or pathway that their identifiers have in BiGG, VMH, KEGG or MetaCyc, so a group may be only a fragment of its pathway.

- ATP + L-Lysine + UDP-N-acetylmuramoyl-L-alanyl-D-glutamate <=> ADP + Phosphate + H+ + UDP-N-acetylmuramoyl-L-alanyl-D-glutamyl-L-lysine in the cytosol. UDP-N-acetylmuramoyl-L-alanyl-D-glutamate:L-lysine gamma-ligase (ADP-forming) (EC 6.3.2.7), encoded by 1739469_._3_._peg_._2082.
- H2O + Bactoprenyl diphosphate => Phosphate + 2 H+ + Undecaprenylphosphate in the cytosol. Undecaprenyl-diphosphate phosphohydrolase (EC 3.6.1.27), encoded by 1739469_._3_._peg_._2045.
- Undecaprenylphosphate + UDPMurAc(oyl-L-Ala-D-gamma-Glu-L-Lys-D-Ala-D-Ala) <=> UMP + MurAc(oyl-L-Ala-D-gamma-Glu-L-Lys-D-Ala-D-Ala)-diphospho- undecaprenol in the cytosol. UDPMurAc(oyl-L-Ala-D-gamma-Glu-L-Lys-D-Ala-D-Ala):undecaprenyl-phosphate phospho-N-acetylmuramoyl-pentapeptide-transferase (EC 2.7.8.13), encoded by 1739469_._3_._peg_._1525.
- Undecaprenylphosphate + UDP-N-acetylmuramoyl-L-alanyl-D-glutamyl-6-carboxy-L-lysyl-D-alanyl- D-alanine <=> UMP + Undecaprenyl-diphospho-N-acetylmuramoyl-L-alanyl-D-glutamyl-meso-2-6-diaminopimeloyl-D-alanyl-D-alanine in the cytosol. UDP-N-acetylmuramoyl-L-alanyl-gamma-D-glutamyl-meso-2,6-diaminopimeloyl-D-alanyl-D-alanine:undecaprenyl-phosphate phospho-N-acetylmuramoyl-pentapeptide-transferase (EC 2.7.8.13), encoded by 1739469_._3_._peg_._1525.
- UDP-N-acetylglucosamine + Undecaprenyl-diphospho-N-acetylmuramoyl-L-alanyl-D-glutamyl-meso-2-6-diaminopimeloyl-D-alanyl-D-alanine <=> UDP + Undecaprenyl-diphospho-N-acetylmuramoyl--N-acetylglucosamine-L-ala-D-glu-meso-2-6-diaminopimeloyl-D-ala-D-ala in the cytosol. UDP-N-acetyl-D-glucosamine:undecaprenyl-diphospho-N-acetylmuramoyl-L-alanyl-gamma-D-glutamyl-meso-2,6-diaminopimeloyl-D-alanyl-D-alanine 4-beta-N-acetylglucosaminlytransferase (EC 2.4.1.227), encoded by 1739469_._3_._peg_._1523.
- UDP-N-acetylglucosamine + MurAc(oyl-L-Ala-D-gamma-Glu-L-Lys-D-Ala-D-Ala)-diphospho- undecaprenol <=> UDP + Undecaprenyl-diphospho-N-acetylmuramoyl-(N-acetylglucosamine)-L-alanyl-gamma-D-glutamyl-L-lysyl-D-alanyl-D-alanine in the cytosol. UDP-N-acetyl-D-glucosamine:N-acetyl-alpha-D-muramyl(oyl-L-Ala-gamma-D-Glu-L-Lys-D-Ala-D-Ala)-diphosphoundecaprenol 4-beta-N-acetylglucosaminlytransferase (EC 2.4.1.227), encoded by 1739469_._3_._peg_._1523.
- ATP + NH3 + Undecaprenyl-diphospho-N-acetylmuramoyl-(N-acetylglucosamine)-L-alanyl-gamma-D-glutamyl-L-lysyl-D-alanyl-D-alanine => ADP + Phosphate + H+ + Undecaprenyl-diphospho-N-acetylmuramoyl-(N-acetylglucosamine)-L-alanyl-D-isoglutaminyl-L-lysyl-D-alanyl-D-alanine in the cytosol. Undecaprenyl-diphospho-N-acetylmuramoyl-(N-acetylglucosamine)-L-alanyl-gamma-D-glutamyl-L-lysyl-D-alanyl-D-alanine:ammonia ligase (ADP-forming) (EC 6.3.5.-), encoded by 1739469_._3_._peg_._853.

Genes: 1739469_._3_._peg_._1523, 1739469_._3_._peg_._1525, 1739469_._3_._peg_._2082, 1739469_._3_._peg_._853, 1739469_._3_._peg_._2045

Subsystem: Peptidoglycan biosynthesis